Starch and sucrose metabolism in Lactococcus lactis subsp. lactis IO-1
Subsystem of Path2Models BMID000000142629, a genome-scale metabolic model of Lactococcus lactis subsp. lactis IO-1. It holds 17 reactions and 17 genes.
The model assigns no subsystems; reactions are grouped by the KEGG pathway of their KEGG reaction, so a group may be only a fragment of its pathway. Arrows are two-way because the pipeline did not curate directions.

1. alpha-D-Glucose 6-phosphate ketol-isomerase, EC 5.3.1.9
   beta-D-fructofuranose 6-phosphate(2-) ⇌ alpha-D-glucose 6-phosphate(2-)  (intracellular)
   Genes: lilo_2140
   KEGG R02740

2. ATP:alpha-D-glucose 6-phosphotransferase, EC 2.7.1.1, 2.7.1.2
   H(+) + alpha-D-glucose 6-phosphate(2-) + ADP ⇌ ATP + alpha-D-glucose  (intracellular)
   Genes: lilo_2014
   KEGG R01786

3. sucrose alpha-glucohydrolase, EC 3.2.1.20, 3.2.1.21, 3.2.1.22, 3.2.1.26, 3.2.1.48
   sucrose + H2O ⇌ beta-D-fructofuranose + alpha-D-glucose  (intracellular)
   Genes: lilo_1657 or lilo_0572
   KEGG R00802, R06088

4. maltose glucohydrolase, EC 3.2.1.20
   maltose + H2O ⇌ 2 alpha-D-glucose  (intracellular)
   Genes: lilo_1657 or lilo_0629
   KEGG R00028, R06084

5. alpha-D-Glucose 6-phosphate phosphohydrolase, EC 3.1.3.9
   H2O + alpha-D-glucose 6-phosphate(2-) ⇌ phosphate + alpha-D-glucose  (intracellular)
   Genes: lilo_2014
   KEGG R01788

6. ATP:D-fructose 6-phosphotransferase, EC 2.7.1.1, 2.7.1.4
   H(+) + ADP + beta-D-fructofuranose 6-phosphate(2-) ⇌ beta-D-fructofuranose + ATP  (intracellular)
   Genes: lilo_1405
   KEGG R00760, R00867

7. Sucrose 6-phosphate fructohydrolase, EC 3.2.1.26, 3.2.1.-
   H2O + Sucrose 6-phosphate ⇌ beta-D-fructofuranose + alpha-D-glucose 6-phosphate(2-)  (intracellular)
   Genes: lilo_0572
   KEGG R03921

8. protein-Npi-phospho-L-histidine:sugar phosphotransferase, EC 2.7.1.69
   2 H(+) + Sucrose 6-phosphate + Protein histidine ⇌ sucrose + Protein N(pi)-phospho-L-histidine  (intracellular)
   Genes: lilo_0573 or lilo_1033
   KEGG R00811

9. Maltose:phosphate 1-beta-D-glucosyltransferase, EC 2.4.1.8
   maltose + phosphate ⇌ D-glucopyranose + beta-D-glucose 1-phosphate(2-)  (intracellular)
   Genes: lilo_1656
   KEGG R01555, R06040

10. 1,4-alpha-D-Glucan:1,4-alpha-D-glucan 4-alpha-D-glycosyltransferase, EC 2.4.1.25
   maltose ⇌ D-glucopyranose + linear maltodextrin  (intracellular)
   Genes: lilo_0629 or lilo_1657
   KEGG R05196, R06069

11. 1,4-alpha-D-Glucan:1,4-alpha-D-glucan 6-alpha-D-(1,4-alpha-D-glucano)-transferase, EC 2.4.1.18
   linear maltodextrin ⇌ starch  (intracellular)
   Genes: lilo_0108
   KEGG R02110, R06186

12. 1,4-alpha-D-Glucan glucanohydrolase, EC 3.2.1.1
   starch ⇌ starch + H2O  (intracellular)
   Genes: lilo_1189
   KEGG R02108, R06209

13. 1,4-alpha-D-Glucan:orthophosphate alpha-D-glucosyltransferase, EC 2.4.1.1
   linear maltodextrin + alpha-D-glucose 1-phosphate(2-) ⇌ starch + phosphate  (intracellular)
   Genes: lilo_0633
   KEGG R02111, R06185

14. ADP-glucose:1,4-alpha-D-glucan 4-alpha-D-glucosyltransferase, EC 2.4.1.21
   linear maltodextrin + ADP ⇌ ADP-D-glucose + linear maltodextrin  (intracellular)
   Genes: lilo_0632
   KEGG R02421, R06049

15. ATP:alpha-D-glucose-1-phosphate adenylyltransferase, EC 2.7.7.27
   H(+) + ATP + alpha-D-glucose 1-phosphate(2-) ⇌ diphosphate(3-) + ADP-D-glucose  (intracellular)
   Genes: lilo_0630 or lilo_0631
   KEGG R00948

16. UTP:alpha-D-glucose-1-phosphate uridylyltransferase, EC 2.7.7.9
   H(+) + diphosphate(3-) + UDP-D-glucose(2-) ⇌ H(+) + UTP (3-) + alpha-D-glucose 1-phosphate(2-)  (intracellular)
   Genes: lilo_1313
   KEGG R00289

17. D-xylose xylohydrolase, EC 3.2.1.37
   H2O + 1,4-beta-D-Xylan ⇌ D-xylose + 1,4-beta-D-Xylan  (intracellular)
   Genes: lilo_1425
   KEGG R01433, R06203